AGORA2 Escherichia coli DEC12D: Vitamin B12 metabolism
Organism: Escherichia coli DEC12D
21 reactions and 14 genes.

- adenosyl-cobyric acid + 1-Aminopropan-2-ol <-> Adenosyl cobinamide + H2O in the cytosol. adenosylcobinamide amidohydrolase (EC 3.5.1.90), encoded by WP_001342507.1. MetaNetX MNXR81558.
- Adenosyl cobinamide + ATP -> Adenosyl cobinamide phosphate + ADP + H+ in the cytosol. Adenosyl cobinamide kinase (EC 2.7.1.156), encoded by BC90_RS13455 or (WP_000951781.1 or BC90_RS24595). MetaNetX MNXR81559.
- Adenosyl cobinamide phosphate + GTP + H+ -> Adenosine-GDP-cobinamide + Diphosphate in the cytosol. Adenosyl cobinamide phosphate guanyltransferase (EC 2.7.1.156), encoded by 868194.3.2606_35.peg. MetaNetX MNXR356.
- Adenosine-GDP-cobinamide + N1-(alpha-D-ribosyl)-5,6-dimethylbenzimidazole -> Adenosylcobalamin + GMP + H+ in the cytosol. Adenosylcobalamin 5-phosphate synthase (EC 3.1.3.73), encoded by 868194.3.2605_37.peg. MetaNetX MNXR81563.
- ATP + Cob(I)alamin + H+ <-> Adenosylcobalamin + triphosphate(5-) in the cytosol. cob(I)alamin adenosyltransferase (EC 2.5.1.17), no gene assigned. MetaNetX MNXR81874.
- ATP + Cobinamide + H+ <-> Adenosyl cobinamide + triphosphate(5-) in the cytosol. Cobinamide adenyltransferase (EC 2.5.1.17), encoded by BC90_RS17280. MetaNetX MNXR81868.
- Adenosyl cobinamide + GTP -> Adenosyl cobinamide phosphate + GDP + H+ in the cytosol. Adenosyl cobinamide kinase (GTP) (EC 2.7.1.156), encoded by BC90_RS13455 or (BC90_RS24595 or WP_000951781.1). MetaNetX MNXR85460.
- adenosyl-cobyric acid + 1-Aminopropan-2-ol + ATP -> Adenosyl cobinamide + ADP + H+ + phosphate in the cytosol. adenosylcobinamide-phosphate synthase (EC 6.3.1.10), encoded by 868194.3.1501.peg. MetaNetX MNXR81553.
- adenosyl-cobyric acid + D-1-Aminopropan-2-ol O-phosphate + ATP -> Adenosyl cobinamide phosphate + ADP + H+ + phosphate in the cytosol. adenosylcobinamide-phosphate synthase (EC 6.3.1.10), encoded by 868194.3.1501.peg. MetaNetX MNXR469.
- S-Adenosyl-L-methionine + cobalt-precorrin 4 -> S-Adenosyl-L-homocysteine + cobalt-precorrin 5 + H+ in the cytosol. precorrin-4 C11-methyltransferase (EC 2.1.1.133), no gene assigned. MetaNetX MNXR68568.
- S-Adenosyl-L-methionine + Precorrin 1 <-> S-Adenosyl-L-homocysteine + dihydrosirohydrochlorin in the cytosol. S adenosyl L methionine precorrin 1 C methyltransferase, encoded by BC90_RS06190. MetaNetX MNXR6043.
- S-Adenosyl-L-methionine + Uroporphyrinogen III <-> S-Adenosyl-L-homocysteine + H+ + Precorrin 1 in the cytosol. S adenosyl L methionine uroporphyrinogen III C methyltransferase, encoded by BC90_RS06190. MetaNetX MNXR5475.
- dihydrosirohydrochlorin + NAD+ -> H+ + NADH + sirohydrochlorin in the cytosol. sirohydrochlorin dehydrogenase (NAD) (EC 1.3.1.76, 2.1.1.107), encoded by 868194.3.4206_1.peg or 868194.3.4206_1.peg. MetaNetX MNXR69898.
- Fe2+ + sirohydrochlorin -> 3 H+ + Siroheme in the cytosol. sirohydrochlorin ferrochelatase (EC 2.1.1.107, 1.3.1.76, 4.99.1.4), encoded by BC90_RS06190. MetaNetX MNXR69900.
- S-Adenosyl-L-methionine + cobalt-precorrin 5 + H2O -> Acetaldehyde + S-Adenosyl-L-homocysteine + cobalt-precorrin 6 + H+ in the cytosol. precorrin-5 C1-methyltransferase (EC 2.1.1.-), no gene assigned. MetaNetX MNXR68569.
- 2 S-Adenosyl-L-methionine + Coproporphyrinogen III -> 2 CO2 + 2 5-Deoxyadenosine + 2 L-methionine + Protoporphyrinogen IX in the cytosol. Oxygen Independent coproporphyrinogen-III oxidase (EC 1.3.99.22), encoded by BC90_RS05135. MetaNetX MNXR1273.
- 3 Fumarate + Protoporphyrinogen IX -> Protoporphyrin + 3 Succinate in the cytosol. protoporphyrinogen oxidase (anaerobic) (EC 1.3.3.4), encoded by BC90_RS05040. MetaNetX MNXR69778.
- 2 Cob(II)yrinate a,c diamide + NADH -> 2 Cob(I)yrinate a,c diamide + H+ + NAD+ in the cytosol. cob(II)yrinic acid a,c-diamide reductase (EC 1.16.8.1), no gene assigned. MetaNetX MNXR71302.
- ATP + Cob(I)yrinate a,c diamide + H+ -> Adenosyl cobyrinate diamide + triphosphate(5-) in the cytosol. cob(I)yrinic acid a,c-diamide adenosyltransferase (EC 2.5.1.17), encoded by 868194.3.1778_29.peg. MetaNetX MNXR82082.
- ATP + L-threonine -> ADP + H+ + L-Threonine O-3-phosphate in the cytosol. L threonine kinase (EC 2.7.1.177), no gene assigned. MetaNetX MNXR27465.
- N1-(5-Phospho-alpha-D-ribosyl)-5,6-dimethylbenzimidazole + H2O -> phosphate + N1-(alpha-D-ribosyl)-5,6-dimethylbenzimidazole in the cytosol. alpha-ribazole 5-phosphate phosphatase (EC 3.1.3.-), encoded by BC90_RS21505. MetaNetX MNXR4671.